One subsystem of Path2Models BMID000000141740, a genome-scale metabolic model of Catenulispora acidiphila (strain DSM 44928 / NRRL B-24433 / NBRC 102108 / JCM 14897): 30 reactions and 62 genes.
The model assigns no subsystems; reactions are grouped by the KEGG pathway of their KEGG reaction, so a group may be only a fragment of its pathway. Arrows are two-way because the pipeline did not curate directions.

- acetoacetate + succinyl-CoA(5-) ⇌ acetoacetyl-CoA(4-) + succinate(2-) in the intracellular. succinyl-CoA:acetoacetate CoA-transferase (EC 2.8.3.5), encoded by Caci_4891 or Caci_4892 or Caci_7913. KEGG R00410.
- CoA + acetoacetyl-CoA(4-) ⇌ 2 acetyl-CoA(4-) in the intracellular. Acetyl-CoA:acetyl-CoA C-acetyltransferase (EC 2.3.1.16, 2.3.1.9), encoded by Caci_0639 or Caci_1259 or Caci_1370 or Caci_1568 or Caci_3092 or Caci_5262 or Caci_5352. KEGG R00238.
- acetoacetate + acetyl-CoA(4-) ⇌ (3S)-3-hydroxy-3-methylglutaryl-CoA(5-) in the intracellular. (S)-3-hydroxy-3-methylglutaryl-CoA acetoacetate-lyase (acetyl-CoA-forming) (EC 4.1.3.4), encoded by Caci_0816. KEGG R01360.
- CoA + 2-methylacetoacetyl-CoA(4-) ⇌ acetyl-CoA(4-) + propionyl-CoA(4-) in the intracellular. acetyl-CoA:propanoyl-CoA 2-C-acetyltransferase (EC 2.3.1.16, 2.3.1.9), encoded by Caci_6777. KEGG R00927.
- H(+) + (S)-methylmalonyl-CoA(5-) + ADP + phosphate ⇌ ATP + bicarbonate + propionyl-CoA(4-) in the intracellular. Propanoyl-CoA:carbon-dioxide ligase (ADP-forming) (EC 6.4.1.3), encoded by Caci_0821 or Caci_4434. KEGG R01859.
- H(+) + ADP + phosphate + 3-methylglutaconyl-CoA ⇌ ATP + 3-methylbut-2-enoyl-CoA + bicarbonate in the intracellular. 3-Methylcrotonoyl-CoA:carbon-dioxide ligase (ADP-forming) (EC 6.4.1.4), encoded by Caci_0164 or Caci_3760 or Caci_3761. KEGG R04138.
- H2O + 3-methylbut-2-enoyl-CoA ⇌ 3-hydroxyisovaleryl-CoA in the intracellular. 3-Hydroxyisopentyl-CoA hydro-lyase (EC 4.2.1.17), encoded by Caci_1381 or Caci_4435 or Caci_5261 or Caci_5303 or Caci_6186. KEGG R04137.
- H(+) + isovaleryl-CoA + FAD ⇌ H(+) + FADH2 + 3-methylbut-2-enoyl-CoA in the intracellular. 3-methylbutanoyl-CoA:(acceptor) 2,3-oxidoreductase (EC 1.3.8.4, 1.3.8.7, 1.3.99.10, 1.3.99.3), encoded by Caci_1151 or Caci_1354 or Caci_2118 or Caci_4432 or Caci_5263 or Caci_6321. KEGG R04095.
- CoA + NAD(+) + (S)-methylmalonate semialdehyde ⇌ NADH(2-) + CO(2) + propionyl-CoA(4-) in the intracellular. (S)-Methylmalonate semialdehyde:NAD+ oxidoreductase (CoA-propanoylating) (EC 1.2.1.27), encoded by Caci_7087. KEGG R00935.
- 2 H(+) + (S)-3-methyl-2-oxovalerate + Thiamine diphosphate ⇌ CO(2) + 2-Methyl-1-hydroxybutyl-TPP in the intracellular. R07603 (EC 1.2.4.4), encoded by Caci_0806 or Caci_1830 or Caci_2479 or Caci_4568. KEGG R07603.
- H(+) + [Dihydrolipoyllysine-residue (2-methylpropanoyl)transferase] S-(2-methylbutanoyl)dihydrolipoyllysine + Thiamine diphosphate ⇌ 2-Methyl-1-hydroxybutyl-TPP + Enzyme N6-(lipoyl)lysine in the intracellular. R07604 (EC 1.2.4.4), encoded by Caci_0806 or Caci_1830 or Caci_2479 or Caci_4568. KEGG R07604.
- H(+) + NADH(2-) + Enzyme N6-(lipoyl)lysine ⇌ dihydrolipoylprotein + NAD(+) in the intracellular. enzyme N6-(dihydrolipoyl)lysine:NAD+ oxidoreductase (EC 1.8.1.4), encoded by Caci_0806 or Caci_1830 or Caci_2479 or Caci_4568 or Caci_1829 or Caci_7565 or Caci_7671 or Caci_7672 or Caci_0091 or Caci_0092 or Caci_0093 or Caci_1557 or Caci_3259 or Caci_3260 or Caci_5068 or Caci_5069 or Caci_5230 or Caci_6169 or Caci_6170 or Caci_6171. KEGG R07618.
- dihydrolipoylprotein + 2-methylbutanoyl-CoA ⇌ CoA + [Dihydrolipoyllysine-residue (2-methylpropanoyl)transferase] S-(2-methylbutanoyl)dihydrolipoyllysine in the intracellular. (S)-2-methylbutanoyl-CoA:enzyme N6-(dihydrolipoyl)lysine S-(2-methylbutanoyl)transferase (EC 2.3.1.168), encoded by Caci_0806 or Caci_1830 or Caci_2479 or Caci_4568. KEGG R03174.
- H2O + (3R)-beta-leucine zwitterion + NAD(+) ⇌ H(+) + NADH(2-) + NH4(+) + 3-oxo-4-methylpentanoate in the intracellular. (3R)-beta-leucine:NAD+ oxidoreductase(deaminating) (EC 1.4.1.9), encoded by Caci_4348. KEGG R03960.
- H(+) + NADH(2-) + NH4(+) + 4-methyl-2-oxopentanoate ⇌ L-leucine zwitterion + H2O + NAD(+) in the intracellular. L-leucine:NAD+ oxidoreductase (deaminating) (EC 1.4.1.9), encoded by Caci_4348 or Caci_2218 or Caci_7786. KEGG R01088.
- 4-methyl-2-oxopentanoate + L-glutamate ⇌ L-leucine zwitterion + 2-oxoglutarate in the intracellular. L-Leucine:2-oxoglutarate aminotransferase (EC 2.6.1.42, 2.6.1.6, 2.6.1.67), encoded by Caci_2218 or Caci_7786 or Caci_4348 or MetaCyc_GI6Z_7837_MONOMER. KEGG R01090.
- 3-methyl-2-oxobutanoate + L-glutamate ⇌ L-valine zwitterion + 2-oxoglutarate in the intracellular. L-Valine:2-oxoglutarate aminotransferase (EC 2.6.1.42, 2.6.1.6), encoded by Caci_2218 or Caci_7786 or Caci_0299 or Caci_4348 or MetaCyc_GI6Z_7837_MONOMER. KEGG R01214.
- 2-oxoglutarate + L-isoleucine zwitterion ⇌ (S)-3-methyl-2-oxovalerate + L-glutamate in the intracellular. L-Isoleucine:2-oxoglutarate aminotransferase (EC 2.6.1.42, 2.6.1.67), encoded by Caci_2218 or Caci_7786 or Caci_4348 or MetaCyc_GI6Z_7837_MONOMER. KEGG R02199.
- H2O + L-isoleucine zwitterion + dioxygen ⇌ NH4(+) + hydrogen peroxide + (S)-3-methyl-2-oxovalerate in the intracellular. L-Isoleucine:oxygen oxidoreductase (deaminating) (EC 1.4.3.2), encoded by Caci_2218 or Caci_7786. KEGG R02197.
- H(+) + NADH(2-) + NH4(+) + 3-methyl-2-oxobutanoate ⇌ L-valine zwitterion + H2O + NAD(+) in the intracellular. L-Valine:NAD+ oxidoreductase(deaminating) (EC 1.4.1.23, 1.4.1.9), encoded by Caci_0299 or Caci_4348 or Caci_2218 or Caci_7786. KEGG R01434.
- 3-hydroxy-2-isobutyrate + NAD(+) ⇌ H(+) + NADH(2-) + (S)-methylmalonate semialdehyde in the intracellular. 3-Hydroxy-2-methylpropanoate:NAD+ oxidoreductase (EC 1.1.1.31, 1.1.1.35), encoded by Caci_5261. KEGG R05066.
- H2O + NAD(+) + (S)-methylmalonate semialdehyde ⇌ 2 H(+) + NADH(2-) + methylmalonate(2-) in the intracellular. (S)-Methylmalonate semialdehyde:NAD+ oxidoreductase (EC 1.2.1.3), encoded by Caci_2125 or Caci_4527. KEGG R03869.
- H(+) + NADH(2-) + 2-methylacetoacetyl-CoA(4-) ⇌ (2S,3S)-3-hydroxy-2-methylbutanoyl-CoA(4-) + NAD(+) in the intracellular. (2S,3S)-3-hydroxy-2-methylbutanoyl-CoA:NAD+ oxidoreductase (EC 1.1.1.178, 1.1.1.35), encoded by Caci_5261. KEGG R04203.
- H2O + 2-methylbut-2-enoyl-CoA ⇌ (2S,3S)-3-hydroxy-2-methylbutanoyl-CoA(4-) in the intracellular. (2S,3S)-3-Hydroxy-2-methylbutanoyl-CoA hydro-liase (EC 4.2.1.17), encoded by Caci_1381 or Caci_4435 or Caci_5261 or Caci_5303 or Caci_6186. KEGG R04204.
- 2-oxoglutarate + (S)-3-aminoisobutyric acid zwitterion ⇌ L-glutamate + (S)-methylmalonate semialdehyde in the intracellular. L-3-amino-isobutanoate:2-oxoglutarate aminotransferase (EC 2.6.1.22), encoded by Caci_7835 or MetaCyc_GI6Z_7886_MONOMER. KEGG R04188.
- succinyl-CoA(5-) ⇌ (R)-methylmalonyl-CoA(5-) in the intracellular. (R)-Methylmalonyl-CoA CoA-carbonylmutase (EC 5.4.99.2), encoded by Caci_0774 or Caci_1274 or Caci_7994. KEGG R00833.
- (R)-methylmalonyl-CoA(5-) ⇌ (S)-methylmalonyl-CoA(5-) in the intracellular. Methylmalonyl-CoA epimerase (EC 5.1.99.1), encoded by Caci_1258. KEGG R02765.
- H2O + methacrylyl-CoA ⇌ (S)-3-hydroxyisobutyryl-CoA in the intracellular. (S)-3-Hydroxyisobutyryl-CoA hydro-lyase (EC 4.2.1.17), encoded by Caci_1381 or Caci_4435 or Caci_5261 or Caci_5303 or Caci_6186. KEGG R04224.
- AH2 + methacrylyl-CoA ⇌ isobutyryl-CoA + an oxidized electron acceptor in the intracellular. 2-methylpropanoyl-CoA:(acceptor) 2,3-oxidoreductase (EC 1.3.8.1, 1.3.8.7, 1.3.99.-, 1.3.99.12), encoded by Caci_1151 or Caci_1354 or Caci_2118 or Caci_4432 or Caci_5263 or Caci_6321. KEGG R02661.
- AH2 + 2-methylbut-2-enoyl-CoA ⇌ 2-methylbutanoyl-CoA + an oxidized electron acceptor in the intracellular. (S)-2-methylbutanoyl-CoA:acceptor 2,3-oxidoreductase (EC 1.3.8.1, 1.3.8.7, 1.3.99.12, 1.3.99.2, 1.3.99.3), encoded by Caci_1151 or Caci_1354 or Caci_2118 or Caci_4432 or Caci_5263 or Caci_6321. KEGG R03172.

Genes: Caci_0806, Caci_1830, Caci_2479, Caci_4568, Caci_1829, Caci_7565, Caci_7671, Caci_7672, Caci_0091, Caci_0092, Caci_0093, Caci_1557, Caci_3259, Caci_3260, Caci_5068, Caci_5069, Caci_5230, Caci_6169, Caci_6170, Caci_6171, Caci_0639, Caci_1259, Caci_1370, Caci_1568, Caci_3092, Caci_5262, Caci_5352, Caci_0816, Caci_4891, Caci_4892, Caci_7913, Caci_4348, Caci_0164, Caci_3760, Caci_3761, Caci_1381, Caci_4435, Caci_5261, Caci_5303, Caci_6186, Caci_2218, Caci_7786, Caci_0299, MetaCyc_GI6Z_7837_MONOMER, Caci_6777, Caci_0774, Caci_1274, Caci_7994, Caci_1258, Caci_0821, Caci_4434, Caci_2125, Caci_4527, Caci_7087, Caci_7835, MetaCyc_GI6Z_7886_MONOMER, Caci_1151, Caci_1354, Caci_2118, Caci_4432, Caci_5263, Caci_6321

Subsystem: Valine, leucine and isoleucine degradation